Valine, leucine and isoleucine biosynthesis - Methanosarcina barkeri Fusaro
KEGG pathway mba00290
Organism: Methanosarcina barkeri Fusaro (Prokaryotes > Archaea > Methanobacteriota > Methanosarcina)
Projected from a reference pathway through KEGG orthologs, so not all of it need apply to this organism.
Class: Metabolism > Amino acid metabolism

Valine/isoleucine biosynthesis, pyruvate => valine / 2-oxobutanoate => isoleucine (module M00019, complete in this genome)
Step 1: Pyruvate => (S)-2-Acetolactate. (S)-2-Acetolactate + CO2 <=> 2 Pyruvate (R00226, EC 2.2.1.6). Catalysed by acetolactate synthase I/II/III large subunit: Mbar_A0218, Mbar_A0428, Mbar_A0438, Mbar_A2541; acetolactate synthase I/III small subunit: Mbar_A0219.
Step 2: (S)-2-Acetolactate <=> 3-Hydroxy-3-methyl-2-oxobutanoic acid (R05071, EC 1.1.1.86). Catalysed by ketol-acid reductoisomerase: Mbar_A0220.
Step 3: 3-Hydroxy-3-methyl-2-oxobutanoic acid <=> (R)-2,3-Dihydroxy-3-methylbutanoate. (R)-2,3-Dihydroxy-3-methylbutanoate + NADP+ <=> 3-Hydroxy-3-methyl-2-oxobutanoic acid + NADPH + H+ (R04440, EC 1.1.1.86). Catalysed by ketol-acid reductoisomerase: Mbar_A0220.
- Alternative to steps 2-3: (S)-2-Acetolactate => (R)-2,3-Dihydroxy-3-methylbutanoate. (R)-2,3-Dihydroxy-3-methylbutanoate + NADP+ <=> (S)-2-Acetolactate + NADPH + H+ (R04439, EC 1.1.1.86). Catalysed by ketol-acid reductoisomerase: Mbar_A0220.
Step 4: (R)-2,3-Dihydroxy-3-methylbutanoate => 3-Methyl-2-oxobutanoic acid. (R)-2,3-Dihydroxy-3-methylbutanoate <=> 3-Methyl-2-oxobutanoic acid + H2O (R04441, EC 4.2.1.9). Catalysed by dihydroxy-acid dehydratase: Mbar_A2069.
Step 5: 3-Methyl-2-oxobutanoic acid => L-Valine. L-Valine + 2-Oxoglutarate <=> 3-Methyl-2-oxobutanoic acid + L-Glutamate (R01214, EC 2.6.1.42). Catalysed by branched-chain amino acid aminotransferase: Mbar_A0576.
Step 6: New starting compound: 2-Oxobutanoate => (S)-2-Aceto-2-hydroxybutanoate. Pyruvate + 2-Oxobutanoate <=> (S)-2-Aceto-2-hydroxybutanoate + CO2 (R08648, EC 2.2.1.6). Catalysed by acetolactate synthase I/II/III large subunit: Mbar_A0218, Mbar_A0428, Mbar_A0438, Mbar_A2541; acetolactate synthase I/III small subunit: Mbar_A0219.
Step 7: (S)-2-Aceto-2-hydroxybutanoate <=> (R)-3-Hydroxy-3-methyl-2-oxopentanoate (R05069, EC 1.1.1.86). Catalysed by ketol-acid reductoisomerase: Mbar_A0220.
Step 8: (R)-3-Hydroxy-3-methyl-2-oxopentanoate <=> (R)-2,3-Dihydroxy-3-methylpentanoate. (R)-2,3-Dihydroxy-3-methylpentanoate + NADP+ <=> (R)-3-Hydroxy-3-methyl-2-oxopentanoate + NADPH + H+ (R05068, EC 1.1.1.86). Catalysed by ketol-acid reductoisomerase: Mbar_A0220.
Step 9: (R)-2,3-Dihydroxy-3-methylpentanoate => (S)-3-Methyl-2-oxopentanoic acid. (R)-2,3-Dihydroxy-3-methylpentanoate <=> (S)-3-Methyl-2-oxopentanoic acid + H2O (R05070, EC 4.2.1.9). Catalysed by dihydroxy-acid dehydratase: Mbar_A2069.
Step 10: (S)-3-Methyl-2-oxopentanoic acid => L-Isoleucine. L-Isoleucine + 2-Oxoglutarate <=> (S)-3-Methyl-2-oxopentanoic acid + L-Glutamate (R02199, EC 2.6.1.42). Catalysed by branched-chain amino acid aminotransferase: Mbar_A0576.

Isoleucine biosynthesis, pyruvate => 2-oxobutanoate (module M00535, complete in this genome)
Step 1: Pyruvate => (R)-2-Methylmalate. Acetyl-CoA + Pyruvate + H2O <=> (R)-2-Methylmalate + CoA (R07399, EC 2.3.3.21). Catalysed by (R)-citramalate synthase: Mbar_A0217.
Step 2: (R)-2-Methylmalate => 2-Methylmaleate. (R)-2-Methylmalate <=> 2-Methylmaleate + H2O (R03896, EC 4.2.1.35). Catalysed by 3-isopropylmalate/(R)-2-methylmalate dehydratase large subunit: Mbar_A2167; 3-isopropylmalate/(R)-2-methylmalate dehydratase small subunit: Mbar_A1338.
Step 3: 2-Methylmaleate => D-erythro-3-Methylmalate. 2-Methylmaleate + H2O <=> D-erythro-3-Methylmalate (R03898, EC 4.2.1.35). Catalysed by 3-isopropylmalate/(R)-2-methylmalate dehydratase large subunit: Mbar_A2167; 3-isopropylmalate/(R)-2-methylmalate dehydratase small subunit: Mbar_A1338.
Step 4: D-erythro-3-Methylmalate => 2-Oxobutanoate. 2-Oxobutanoate + CO2 + NADH + H+ <=> D-erythro-3-Methylmalate + NAD+ (R00994, EC 1.1.1.85). Catalysed by 3-isopropylmalate dehydrogenase: Mbar_A1339.

Leucine biosynthesis, 2-oxoisovalerate => 2-oxoisocaproate (module M00432, complete in this genome)
Step 1: 3-Methyl-2-oxobutanoic acid + Acetyl-CoA => alpha-Isopropylmalate. alpha-Isopropylmalate + CoA <=> Acetyl-CoA + 3-Methyl-2-oxobutanoic acid + H2O (R01213, EC 2.3.3.13). Catalysed by 2-isopropylmalate synthase: Mbar_A0942.
Step 2: alpha-Isopropylmalate <=> (2R,3S)-3-Isopropylmalate. alpha-Isopropylmalate <=> 2-Isopropylmaleate + H2O (R03968, EC 4.2.1.33). Catalysed by 3-isopropylmalate/(R)-2-methylmalate dehydratase large subunit: Mbar_A2167; 3-isopropylmalate/(R)-2-methylmalate dehydratase small subunit: Mbar_A1338. Then: (2R,3S)-3-Isopropylmalate <=> 2-Isopropylmaleate + H2O (R04001, EC 4.2.1.33). Catalysed by 3-isopropylmalate/(R)-2-methylmalate dehydratase large subunit: Mbar_A2167; 3-isopropylmalate/(R)-2-methylmalate dehydratase small subunit: Mbar_A1338.
Step 3: (2R,3S)-3-Isopropylmalate => 4-Methyl-2-oxopentanoate. (2R,3S)-3-Isopropylmalate + NAD+ <=> (2S)-2-Isopropyl-3-oxosuccinate + NADH + H+ (R04426, EC 1.1.1.85). Catalysed by 3-isopropylmalate dehydrogenase: Mbar_A1339. Then: 4-Methyl-2-oxopentanoate + CO2 <=> (2S)-2-Isopropyl-3-oxosuccinate (R01652). Non-enzymatic.

Further reactions
- L-Leucine <=> 4-Methyl-2-oxopentanoate. L-Leucine + 2-Oxoglutarate <=> 4-Methyl-2-oxopentanoate + L-Glutamate (R01090, EC 2.6.1.42). Catalysed by branched-chain amino acid aminotransferase: Mbar_A0576.

Modules complete in this genome
- Valine/isoleucine biosynthesis, pyruvate => valine / 2-oxobutanoate => isoleucine (M00019)
- Isoleucine biosynthesis, pyruvate => 2-oxobutanoate (M00535)
- Leucine biosynthesis, 2-oxoisovalerate => 2-oxoisocaproate (M00432)
